Pathway: Biosynthesis of various siderophores - Marinobacter sp. MMG032
KEGG pathway mamm00975
Organism: Marinobacter sp. MMG032 (Prokaryotes > Bacteria > other Gammaproteobacteria > Marinobacter)
Derived from the reference map by orthology, which does not show that the pathway is active here.
Only part of this genome's gene assignments is listed here.
Class: Metabolism > Biosynthesis of other secondary metabolites

Reactions:
- Links L-Aspartate 4-semialdehyde and L-2,4-Diaminobutanoate. L-Glutamate + L-Aspartate 4-semialdehyde <=> 2-Oxoglutarate + L-2,4-Diaminobutanoate (R06977, EC 2.6.1.76). Catalysed by diaminobutyrate-2-oxoglutarate transaminase: ectB (ABNF92_10135).
